Cardiolipin Biosynthesis CL(i-13:0/i-16:0/a-17:0/i-21:0) (SMP0058256, PW059181)

Organism: Homo sapiens
Category: Disease

Description:
Cardiolipin (CL) is an important component of the inner mitochondrial membrane where it constitutes about 20% of the total lipid composition. It is essential for the optimal function of numerous enzymes that are involved in mitochondrial energy metabolism. (Wikipedia) Cardiolipin biosynthesis occurs mainly in the mitochondria, but there also exists an alternative synthesis route for CDP-diacylglycerol that takes place in the endoplasmic reticulum. This second route may supplement this pathway. All membrane-localized enzymes are coloured dark green in the image. First, dihydroxyacetone phosphate (or glycerone phosphate) from glycolysis is used by the cytosolic enzyme glycerol-3-phosphate dehydrogenase [NAD(+)] to synthesize sn-glycerol 3-phosphate. Second, the mitochondrial outer membrane enzyme glycerol-3-phosphate acyltransferase esterifies an acyl-group to the sn-1 position of sn-glycerol 3-phosphate to form 1-acyl-sn-glycerol 3-phosphate (lysophosphatidic acid or LPA). Third, the enzyme 1-acyl-sn-glycerol-3-phosphate acyltransferase converts LPA into phosphatidic acid (PA or 1,2-diacyl-sn-glycerol 3-phosphate) by esterifying an acyl-group to the sn-2 position of the glycerol backbone. PA is then transferred to the inner mitochondrial membrane to continue cardiolipin synthesis. Fourth, magnesium-dependent phosphatidate cytidylyltransferase catalyzes the conversion of PA into CDP-diacylglycerol. Fifth, CDP-diacylglycerol--glycerol-3-phosphate 3-phosphatidyltransferase synthesizes phosphatidylglycerophosphate (PGP). Sixth, phosphatidylglycerophosphatase and protein-tyrosine phosphatase dephosphorylates PGP to form phosphatidylglycerol (PG). Last, cardiolipin synthase catalyzes the synthesis of cardiolipin by transferring a phosphatidyl group from a second CDP-diacylglycerol to PG. It requires a divalent metal cation cofactor. Newly synthesized cardiolipins undergo remodeling, a process carried out by the enzyme tafazzin. A mutated tafazzin gene disrupts this post-synthetic remodeling and causes Barth syndrome (BTHS), an X-linked human disease (PMID: 16973164). BTHS patients seem to lack acyl specificity and consequently, many potential cardiolipin species can exist (PMID: 16226238).

Proteins:
Phosphatidate cytidylyltransferase 2 (CDS2, O95674); Cardiolipin synthase (CRLS1, Q9UJA2); CDP-diacylglycerol--glycerol-3-phosphate 3-phosphatidyltransferase, mitochondrial (PGS1, Q32NB8); Glycerol-3-phosphate acyltransferase 1, mitochondrial (GPAM, Q9HCL2); Glycerol-3-phosphate dehydrogenase [NAD(+)], cytoplasmic (GPD1, P21695); Phosphatidylglycerophosphatase and protein-tyrosine phosphatase 1 (PTPMT1, Q8WUK0); 1-acyl-sn-glycerol-3-phosphate acyltransferase epsilon (AGPAT5, Q9NUQ2)

Metabolites:
CDP-DG(a-17:0/i-21:0); CDP-DG(i-13:0/i-16:0); CL(i-13:0/i-16:0/a-17:0/i-21:0); Coenzyme A; Cytidine monophosphate; Cytidine triphosphate; Dihydroxyacetone phosphate; Glycerol 3-phosphate; Hydrogen Ion; Isohexadecanoyl-CoA; Isotridecanoyl-CoA; LPA(i-13:0/0:0); NAD; NADH; PA(i-13:0/i-16:0); PG(i-13:0/i-16:0); PGP(i-13:0/i-16:0); Phosphate; Pyrophosphate; Water

Reactions:
1. NADH + Dihydroxyacetone phosphate + Hydrogen Ion => NAD + Glycerol 3-phosphate; enzyme: Glycerol-3-phosphate dehydrogenase [NAD(+)], cytoplasmic (GPD1)
2. Isotridecanoyl-CoA + Glycerol 3-phosphate => Coenzyme A + LPA(i-13:0/0:0); enzyme: Glycerol-3-phosphate acyltransferase 1, mitochondrial (GPAM)
3. LPA(i-13:0/0:0) + Isohexadecanoyl-CoA => Coenzyme A + PA(i-13:0/i-16:0); enzyme: 1-acyl-sn-glycerol-3-phosphate acyltransferase epsilon (AGPAT5)
4. PA(i-13:0/i-16:0) + Cytidine triphosphate => CDP-DG(i-13:0/i-16:0) + Pyrophosphate; enzyme: Phosphatidate cytidylyltransferase 2 (CDS2); EC 2.7.7.41
5. CDP-DG(i-13:0/i-16:0) + Glycerol 3-phosphate => Cytidine monophosphate + PGP(i-13:0/i-16:0); enzyme: CDP-diacylglycerol--glycerol-3-phosphate 3-phosphatidyltransferase, mitochondrial (PGS1); EC 2.7.8.5
6. Water + PGP(i-13:0/i-16:0) => PG(i-13:0/i-16:0) + Phosphate; enzyme: Phosphatidylglycerophosphatase and protein-tyrosine phosphatase 1 (PTPMT1)
7. PG(i-13:0/i-16:0) + CDP-DG(a-17:0/i-21:0) => Cytidine monophosphate + CL(i-13:0/i-16:0/a-17:0/i-21:0); enzyme: Cardiolipin synthase (CRLS1)

Linked pathways:
Glycolysis via Dihydroxyacetone phosphate

References:
PMID 16678169, PMID 21173190, PMID 22409430, PMID 18238778, PMID 16460752, PMID 24549054, PMID 7772607, PMID 14702039, PMID 17974005